One subsystem of AGORA2 Bacteroides ovatus SD CC 2a, a genome-scale metabolic model of Bacteroides ovatus SD CC 2a, version 2.01: 30 reactions and 12 genes.

- D-Arabinose 5-phosphate + Water + Phosphoenolpyruvate ⇌ 3-Deoxy-D-manno-octulosonate 8-phosphate + hydrogenphosphate in the cytosol. 3-deoxy-D-manno-octulosonic-acid 8-phosphate synthease, reversible (EC 2.5.1.55), encoded by 702444.3.peg.4249.
- Water + 3-Deoxy-D-manno-octulosonate 8-phosphate → 3-Deoxy-D-manno-2-octulosonate + hydrogenphosphate in the cytosol. 3-deoxy-manno-octulosonate-8-phosphatase (EC 3.1.3.45), encoded by 702444.3.peg.1840.
- CTP + 3-Deoxy-D-manno-2-octulosonate → CMP-3-deoxy-D-manno-octulosonate + Diphosphate in the cytosol. 3-deoxy-manno-octulosonate cytidylyltransferase (EC 2.7.7.38), encoded by 702444.3.peg.2541.
- CMP-3-deoxy-D-manno-octulosonate + KDO-lipid IV(A) ⇌ CMP + proton + KDO(2)-lipid IV(A) in the cytosol. 3-deoxy-D-manno-octulosonic acid transferase (EC 2.4.99.13), encoded by 702444.3.peg.953.
- Dodecanoyl-ACP (n-C12:0ACP) + KDO(2)-lipid IV(A) → acyl carrier protein + KDO(2)-lipid IV(A) with laurate in the cytosol. Endotoxin Synthesis (lauroyl transferase) (EC 2.3.1.-), encoded by 702444.3.peg.3906.
- KDO(2)-lipid IV(A) with laurate + Myristoyl-ACP (n-C14:0ACP) → acyl carrier protein + KDO(2)-lipid (A) in the cytosol. Endotoxin Synthesis (myristoyl transferase) (EC 2.3.1.-), no gene assigned.
- ADP-L-glycero-D-manno-heptose + KDO(2)-lipid (A) → ADP + proton + heptosyl-kdo2-lipidA in the cytosol. heptosyltransferase I (LPS core synthesis) (EC 2.4.1.-), no gene assigned.
- ADP-L-glycero-D-manno-heptose + heptosyl-kdo2-lipidA → ADP + proton + heptosyl-heptosyl-kdo2-lipidA in the cytosol. heptosyltransferase II (LPS core synthesis) (EC 2.4.1.-), no gene assigned.
- ATP + heptosyl-heptosyl-kdo2-lipidA → ADP + proton + phospho-heptosyl-heptosyl-kdo2-lipidA in the cytosol. LPS heptose kinase I (LPS core synthesis) (EC 2.7.1.166), no gene assigned.
- ADP-L-glycero-D-manno-heptose + phospho-heptosyl-heptosyl-kdo2-lipidA → ADP + proton + heptosyl-phospho-heptosyl-heptosyl-kdo2-lipidA in the cytosol. heptosyltransferase III (LPS core synthesis) (EC 2.4.1.-), no gene assigned.
- ATP + heptosyl-phospho-heptosyl-heptosyl-kdo2-lipidA → ADP + proton + phospho-heptosyl-phospho-heptosyl-heptosyl-kdo2-lipidA in the cytosol. LPS heptose kinase II (LPS core synthesis) (EC 2.7.1.167), no gene assigned.
- CMP-3-deoxy-D-manno-octulosonate + phospho-heptosyl-phospho-heptosyl-heptosyl-kdo2-lipidA → CMP + proton + kdo-phospho-heptosyl-phospho-heptosyl-heptosyl-kdo2-lipidA in the cytosol. 3-deoxy-D-manno-octulosonic acid transferase III (LPS core biosynthesis) (EC 2.4.99.12), no gene assigned.
- dTDP-L-rhamnose + kdo-phospho-heptosyl-phospho-heptosyl-heptosyl-kdo2-lipidA → dTDP + proton + inner core oligosaccharide lipid A (E coli) in the cytosol. rhamnosyltransferase I (LPS core biosynthesis) (EC 2.4.1.-), no gene assigned.
- inner core oligosaccharide lipid A (E coli) + UDPglucose → glucosyl-inner core oligosaccharide lipid A + proton + UDP in the cytosol. glucosyltransferase I (LPS core synthesis) (EC 2.4.1.-), no gene assigned.
- glucosyl-inner core oligosaccharide lipid A + UDPglucose → galactosyl-glucosyl-inner core oligosaccharide lipid A + proton + UDP in the cytosol. galactosyltransferase I (LPS core synthesis) (EC 2.4.1.-), no gene assigned.
- galactosyl-glucosyl-inner core oligosaccharide lipid A + UDPglucose → glucosyl-galactosyl-glucosyl-inner core oligosaccharide lipid A + proton + UDP in the cytosol. glucosyltransferase II (LPS core synthesis) (EC 2.4.1.-), no gene assigned.
- glucosyl-galactosyl-glucosyl-inner core oligosaccharide lipid A + UDPglucose → glucosyl-glucosyl-galactosyl-glucosyl-inner core oligosaccharide lipid A + proton + UDP in the cytosol. glucosyltransferase III (LPS core synthesis) (EC 2.4.1.-), no gene assigned.
- ADP-L-glycero-D-manno-heptose + glucosyl-glucosyl-galactosyl-glucosyl-inner core oligosaccharide lipid A → ADP + core oligosaccharide lipid A + proton in the cytosol. heptosyltransferase IV (LPS core synthesis) (EC 2.4.1.56), no gene assigned.
- CMP-3-deoxy-D-manno-octulosonate + 2,3,23-Tetrakis(beta-hydroxymyristoyl)-D-glucosaminyl-1,6-beta-D-glucosamine 1,4-bisphosphate → CMP + proton + KDO-lipid IV(A) in the cytosol. 3-deoxy-D-manno-octulosonic acid transferase (EC 2.4.99.12), encoded by 702444.3.peg.953.
- Sedoheptulose 7-phosphate ⇌ D-Glycero-D-manno-heptose 7-phosphate in the cytosol. sedoheptulose 7-phosphate isomerase (reversible) (EC 5.3.1.-), no gene assigned.
- ATP + D-Glycero-D-manno-heptose 7-phosphate → ADP + D-Glycero-D-manno-heptose 1,7-bisphosphate + proton in the cytosol. D-glycero-D-manno-heptose 7-phosphate kinase (EC 2.7.1.167, 2.7.7.70), no gene assigned.
- D-Glycero-D-manno-heptose 1,7-bisphosphate + Water → D-Glycero-D-manno-heptose 1-phosphate + hydrogenphosphate in the cytosol. D-glycero-D-manno-heptose 1,7-bisphosphate phosphatase (EC 3.1.3.82, 3.1.3.83), no gene assigned.
- ATP + D-Glycero-D-manno-heptose 1-phosphate + proton → ADP-D-glycero-D-manno-heptose + Diphosphate in the cytosol. D-glycero-D-manno-hepose 1-phosphate adenyltransferase (EC 2.7.1.167, 2.7.7.70), no gene assigned.
- ADP-D-glycero-D-manno-heptose → ADP-L-glycero-D-manno-heptose in the cytosol. ADP-D-glycero-D-manno-heptose epimerase (EC 5.1.3.20), no gene assigned.
- dTDP-4-dehydro-6-deoxy-L-mannose(2-) + proton + Nicotinamide adenine dinucleotide phosphate - reduced ⇌ dTDP-L-rhamnose + Nicotinamide adenine dinucleotide phosphate in the cytosol. dTDP-4-dehydrorhamnose reductase, reversible (EC 1.1.1.133), encoded by (702444.3.peg.1803 and 702444.3.peg.2929) or 702444.3.peg.2518.
- Water + UDP-3-O-(3-hydroxytetradecanoyl)-N-acetylglucosamine → Acetate + UDP-3-O-(3-hydroxytetradecanoyl)-D-glucosamine in the cytosol. UDP-3-O-acetylglucosamine deacetylase (EC 3.5.1.108), no gene assigned.
- (R)-3-Hydroxytetradecanoyl-[acyl-carrier protein] + UDP-3-O-(3-hydroxytetradecanoyl)-D-glucosamine → acyl carrier protein + proton + UDP-2,3-bis(3-hydroxytetradecanoyl)glucosamine in the cytosol. UDP-3-O-(3-hydroxymyristoyl)glucosamine acyltransferase (EC 2.3.1.191), encoded by 702444.3.peg.3305.
- 2,3-Bis(3-hydroxytetradecanoyl)-beta-D-glucosaminyl 1-phosphate + UDP-2,3-bis(3-hydroxytetradecanoyl)glucosamine → proton + Lipid A Disaccharide + UDP in the cytosol. Lipid A disaccaride synthase (EC 2.4.1.182), encoded by 702444.3.peg.2764.
- ATP + Lipid A Disaccharide → ADP + proton + 2,3,23-Tetrakis(beta-hydroxymyristoyl)-D-glucosaminyl-1,6-beta-D-glucosamine 1,4-bisphosphate in the cytosol. Tetraacyldisaccharide 4kinase (EC 2.7.1.130), encoded by 702444.3.peg.4342.
- Water + UDP-2,3-bis(3-hydroxytetradecanoyl)glucosamine → 2 proton + 2,3-Bis(3-hydroxytetradecanoyl)-beta-D-glucosaminyl 1-phosphate + UMP in the cytosol. UDP-sugar hydrolase (EC 3.6.1.45), encoded by 702444.3.peg.2061.

Subsystem: Lipopolysaccharide biosynthesis